A KEGG organism pathway
Organism: Rhodococcus sp. WMMA185 (Prokaryotes > Bacteria > Actinomycetota > Rhodococcus)
The steps and any description are KEGG's general ones. This genome's genes are matched to them by orthology.

Genes:
BFN03_11215: undecaprenyl-phosphate alpha-N-acetylglucosaminyl 1-phosphate transferase [K02851; EC 2.7.8.33, 2.7.8.35]

The pathway described above: O-Antigen repeat unit biosynthesis - Rhodococcus sp. WMMA185
KEGG pathway rhw00542
Class: Metabolism > Glycan biosynthesis and metabolism
